One subsystem of AGORA2 Bacillus cereus F837, a genome-scale metabolic model of Bacillus cereus F837, version 2.01: 36 reactions and 75 genes.

reaction | equation | compartment | EC | gene rule | PMID
6-phospho-beta-glucosidase | Water + Salicin 6-phosphate → 2-(Hydroxymethyl)phenol + D-Glucose 6-phosphate | cytosol | 3.2.1.86 | BCF_RS25650 or WP_000145745.1 | -
alpha-D-Glucose 6-phosphate ketol-isomerase | D-Glucose 6-phosphate ⇌ beta-D-glucose 6-phosphate | cytosol | 5.3.1.9 | WP_000103658.1 or BCF_RS24180 | -
beta-D-Glucose 6-phosphate ketol-isomerase | beta-D-glucose 6-phosphate ⇌ D-Fructose 6-phosphate | cytosol | 5.3.1.9 | WP_000103658.1 or BCF_RS24180 | -
Phosphofructokinase | ATP + D-Fructose 6-phosphate → ADP + D-Fructose 1,6-bisphosphate + proton | cytosol | 2.7.1.11 | BCF_RS22645 or (BCF_RS00100 or WP_000148225.1 or BCF_RS00105) | -
Fructose-Bisphosphate Aldolase | D-Fructose 1,6-bisphosphate ⇌ Dihydroxyacetone phosphate + Glyceraldehyde 3-phosphate | cytosol | 4.1.2.13 | - | -
Triose-Phosphate Isomerase | Dihydroxyacetone phosphate ⇌ Glyceraldehyde 3-phosphate | cytosol | 5.3.1.1 | BCF_RS25240 | -
glyceraldehyde-3-phosphate dehydrogenase (NADP+) irreversible | Glyceraldehyde 3-phosphate + Water + Nicotinamide adenine dinucleotide phosphate → 3-Phospho-D-glycerate + 2 proton + Nicotinamide adenine dinucleotide phosphate - reduced | cytosol | - | BCF_RS04390 | -
Phosphoglycerate Kinase | 3-Phospho-D-glycerate + ATP ⇌ 3-Phospho-D-glyceroyl phosphate + ADP | cytosol | 2.7.2.3 | (BCF_RS25245 or WP_001036338.1) or (WP_000115773.1 or BCF_RS20330) | -
Diphosphoglyceromutase | 3-Phospho-D-glyceroyl phosphate ⇌ 2,3-bisphosphonato-D-glycerate(5-) + proton | cytosol | 5.4.2.4 | BCF_RS20855 | -
Glyceraldehyde-3-Phosphate Dehydrogenase | Glyceraldehyde 3-phosphate + Nicotinamide adenine dinucleotide + hydrogenphosphate ⇌ 3-Phospho-D-glyceroyl phosphate + proton + Nicotinamide adenine dinucleotide - reduced | cytosol | 1.2.1.12, 1.2.1.59 | BCF_RS25250 | -
D-Glyceraldehyde-3-phosphate:NADP+ oxidoreductase(phosphorylating) | Glyceraldehyde 3-phosphate + Nicotinamide adenine dinucleotide phosphate + hydrogenphosphate ⇌ 3-Phospho-D-glyceroyl phosphate + proton + Nicotinamide adenine dinucleotide phosphate - reduced | cytosol | 1.2.1.13, 1.2.1.59 | BCF_RS22560 or BCF_RS01885 | -
Phosphoglycerate Mutase | D-Glycerate 2-phosphate ⇌ 3-Phospho-D-glycerate | cytosol | 5.4.2.1, 5.4.2.11, 5.4.2.12 | (WP_000208283.1 or BCF_RS12275 or WP_000797121.1 or WP_000721032.1 or WP_000703113.1 or WP_001099556.1 or WP_002003395.1 or WP_001166472.1) or (BCF_RS25235 or WP_001231156.1) | -
Fructose-Bisphosphatase | D-Fructose 1,6-bisphosphate + Water → D-Fructose 6-phosphate + hydrogenphosphate | cytosol | 3.1.3.11 | (BCF_RS24490 or BCF_RS26340) or WP_000861814.1 | -
Glucose-6-Phosphate Isomerase | D-Glucose 6-phosphate ⇌ D-Fructose 6-phosphate | cytosol | 5.3.1.9 | WP_000103658.1 or BCF_RS24180 | -
Phosphoglucomutase | D-Glucose 1-phosphate ⇌ D-Glucose 6-phosphate | cytosol | 5.4.2.2, 5.4.2.5, 5.4.2.8 | WP_001104192.1 | -
Salicin 6 phosphate glucohydrolase | Water + Salicin 6-phosphate → 2-(Hydroxymethyl)phenol + beta-D-glucose 6-phosphate | cytosol | 3.2.1.86 | (BCF_RS25650 or WP_000145745.1) or (WP_000145745.1 or BCF_RS25650) | -
Arbutin 6-phosphate glucohydrolase | Arbutin 6-phosphate + Water → D-Glucose 6-phosphate + Hydroquinone | cytosol | 3.2.1.86 | WP_000145745.1 or BCF_RS25650 | -
Arbutin 6-phosphate glucohydrolase | Arbutin 6-phosphate + Water → beta-D-glucose 6-phosphate + Hydroquinone | cytosol | 3.2.1.86 | (WP_000145745.1 or BCF_RS25650) or (BCF_RS25650 or WP_000145745.1) | -
alcohol dehydrogenase (ethanol) | Ethanol + Nicotinamide adenine dinucleotide ⇌ Acetaldehyde + proton + Nicotinamide adenine dinucleotide - reduced | cytosol | 1.1.1.1, 1.1.1.71 | (WP_000021739.1 or WP_000546073.1 or BCF_RS21370 or WP_000645287.1 or BCF_RS11185 or WP_001158498.1) or (WP_001158498.1 or BCF_RS11185 or WP_000645287.1 or BCF_RS21370 or WP_000546073.1 or WP_000021739.1) | -
Aldehyde Dehydrogenase (Acetaldehyde, NAD) | Acetaldehyde + Water + Nicotinamide adenine dinucleotide → Acetate + 2 proton + Nicotinamide adenine dinucleotide - reduced | cytosol | 1.2.1.3, 1.2.1.5 | BCF_RS06385 or WP_000080288.1 or BCF_RS17270 or WP_000716476.1 or WP_000116802.1 | -
Acetyl Coenzyme A Synthetase | Acetate + ATP + Coenzyme A → Acetyl-CoA + AMP + Diphosphate | cytosol | 6.2.1.1 | BCF_RS22995 | -
pyruvate dehydrogenase (dihydrolipoamide) reversible | S-Acetyldihydrolipoamide + Coenzyme A ⇌ Acetyl-CoA + dihydrolipoamide | cytosol | 2.3.1.12 | BCF_RS19330 or BCF_RS13320 | -
pyruvate dehydrogenase (dihydrolipoamide dehydrogenase) | dihydrolipoamide + Nicotinamide adenine dinucleotide → proton + lipoamide + Nicotinamide adenine dinucleotide - reduced | cytosol | 1.8.1.4 | BCF_RS20325 or BCF_RS19325 or BCF_RS13315 | -
aldehyde dehydrogenase D glyceraldehyde NAD | D-Glyceraldehyde + Water + Nicotinamide adenine dinucleotide → D-glycerate + 2 proton + Nicotinamide adenine dinucleotide - reduced | cytosol | - | WP_000716476.1 or WP_000116802.1 or BCF_RS06385 or WP_000080288.1 or BCF_RS17270 | -
6-phospho-beta-glucosidase | 6-Phospho-beta-D-glucosyl-(1,4)-D-glucose + Water → D-Glucose 6-phosphate + D-glucose | cytosol | 3.2.1.86 | (WP_000145745.1 or BCF_RS25650) or (BCF_RS25650 or WP_000145745.1) | -
Hexokinase (D-Glucose:ATP) | ATP + D-glucose → ADP + D-Glucose 6-phosphate + proton | cytosol | 2.7.1.1, 2.7.1.2 | WP_000391706.1 or BCF_RS20835 | -
Enolase | D-Glycerate 2-phosphate ⇌ Water + Phosphoenolpyruvate | cytosol | 4.2.1.11 | (WP_000103949.1 or BCF_RS25230) or (WP_000403283.1 or BCF_RS23940) | -
Pyruvate Kinase | ADP + proton + Phosphoenolpyruvate → ATP + Pyruvate | cytosol | 2.7.1.40 | BCF_RS16225 or WP_001232664.1 or WP_033681217.1 or BCF_RS22640 | -
L-Lactate Dehydrogenase | L-lactate + Nicotinamide adenine dinucleotide ⇌ proton + Nicotinamide adenine dinucleotide - reduced + Pyruvate | cytosol | 1.1.1.27 | (WP_000715326.1 or WP_000715339.1 or BCF_RS24700 or BCF_RS24035 or WP_000820659.1 or BCF_RS09310) or (BCF_RS09310 or WP_000715339.1 or BCF_RS24700 or WP_000715326.1 or WP_000820659.1 or BCF_RS24035) | -
phosphoenolpyruvate synthase | ATP + Water + Pyruvate → AMP + 2 proton + Phosphoenolpyruvate + hydrogenphosphate | cytosol | 2.7.9.2 | WP_000094190.1 or BCF_RS14870 | -
fructose-1-phosphate kinase | ATP + D-Fructose 1-phosphate → ADP + D-Fructose 1,6-bisphosphate + proton | cytosol | 2.7.1.56 | (WP_000640849.1 or BCF_RS18055) and unknown gene | -
glucose-1-phosphate adenylyltransferase | ATP + D-Glucose 1-phosphate + proton → ADP alpha-D-glucoside(2-) + Diphosphate | cytosol | 2.7.7.27 | BCF_RS24010 and (WP_000057611.1 or WP_000504155.1 or BCF_RS24015) | -
ATPD-glucose 6-phosphotransferase | ATP + beta D-glucose → ADP + beta-D-glucose 6-phosphate + proton | cytosol | 2.7.1.1 | WP_000391706.1 or BCF_RS20835 | -
3-Phospho-D-erythronate hydro-lyase | 3-Phospho-D-erythronate ⇌ Water + Phosphoenol-4-deoxy-3-tetrulosonate | cytosol | - | WP_000403283.1 or BCF_RS23940 | -
Phosphoenolpyruvate Carboxykinase (GTP) | GTP + Oxaloacetate → Carbon dioxide + GDP + Phosphoenolpyruvate | cytosol | 4.1.1.32 | BCF_RS18815 or WP_000911731.1 | -
Phosphofructokinase | ATP + D-Tagatose 6-phosphate → ADP + proton + D-Tagatose 1,6-biphosphate | cytosol | 2.7.1.11 | (unknown gene and (WP_000640849.1 or BCF_RS18055)) or BCF_RS22645 or (WP_000148225.1 or BCF_RS00100 or BCF_RS00105) | -

Subsystem: Glycolysis/gluconeogenesis